Cardiolipin Biosynthesis CL(8:0/13:0/i-14:0/i-18:0) (SMP0669174)

Organism: Rattus norvegicus
Category: Metabolite Pathway / Metabolic
Propagated by homology from SMP0227782

Description:
Cardiolipin (CL) is an important component of the inner mitochondrial membrane where it constitutes about 20% of the total lipid composition. It is essential for the optimal function of numerous enzymes that are involved in mitochondrial energy metabolism (Wikipedia). Cardiolipin biosynthesis occurs mainly in the mitochondria, but there also exists an alternative synthesis route for CDP-diacylglycerol that takes place in the endoplasmic reticulum. This second route may supplement this pathway. All membrane-localized enzymes are coloured dark green in the image. First, dihydroxyacetone phosphate (or glycerone phosphate) from glycolysis is used by the cytosolic enzyme glycerol-3-phosphate dehydrogenase [NAD(+)] to synthesize sn-glycerol 3-phosphate. Second, the mitochondrial outer membrane enzyme glycerol-3-phosphate acyltransferase esterifies an acyl-group to the sn-1 position of sn-glycerol 3-phosphate to form 1-acyl-sn-glycerol 3-phosphate (lysophosphatidic acid or LPA). Third, the enzyme 1-acyl-sn-glycerol-3-phosphate acyltransferase converts LPA into phosphatidic acid (PA or 1,2-diacyl-sn-glycerol 3-phosphate) by esterifying an acyl-group to the sn-2 position of the glycerol backbone. PA is then transferred to the inner mitochondrial membrane to continue cardiolipin synthesis. Fourth, magnesium-dependent phosphatidate cytidylyltransferase catalyzes the conversion of PA into CDP-diacylglycerol. Fifth, CDP-diacylglycerol--glycerol-3-phosphate 3-phosphatidyltransferase synthesizes phosphatidylglycerophosphate (PGP). Sixth, phosphatidylglycerophosphatase and protein-tyrosine phosphatase dephosphorylates PGP to form phosphatidylglycerol (PG). Last, cardiolipin synthase catalyzes the synthesis of cardiolipin by transferring a phosphatidyl group from a second CDP-diacylglycerol to PG. It requires a divalent metal cation cofactor.

References:
PMID 15057822, PMID 22673903, PMID 15489334, PMID 15632090